GCA_000828055.2 (dienerlab/2026_strain_course): glucose degradation (oxidative)
Organism: an organism or community that the file does not name
14 reactions and 9 genes.

1. L-Arabinono-1,5-lactone lactonohydrolase (rxn01829_c0), EC 3.1.1.17
   H2O + L-Arabinono-1,5-lactone → H+ + L-Arabinonate  (cytosol)

2. L-Gulono-1,4-lactone lactonohydrolase (rxn02100_c0), EC 3.1.1.17
   H2O + L-Gulonolactone ⇌ H+ + Gulonate  (cytosol)

3. epsilon-Caprolactone lactonohydrolase (rxn02663_c0), EC 3.1.1.17
   H2O + 2-Oxepanone → H+ + 6-Hydroxyhexanoate  (cytosol)

4. L-Dehydroascorbate lactonohydrolase (rxn03275_c0), EC 3.1.1.17
   H2O + Dehydroascorbate → 2,3-Dioxo-L-gulonate  (cytosol)

5. D-glucose:ubiquinone oxidoreductase (rxn07122_c0), EC 1.1.5.2
   D-Glucose + Q → Gluconolactone + QH2  (cytosol)
   Genes: CP010523_2_2009 or CP010523_2_2269 or CP010523_2_4242

6. D-Glucono-1,5-lactone lactonohydrolase (rxn01107_c0), EC 3.1.1.17
   H2O + Gluconolactone → H+ + GLCN  (cytosol)

7. D-Gluconate:(acceptor) 2-oxidoreductase (rxn01279_c0), EC 1.1.99.3
   H+ + FAD + GLCN → FADH2 + 2-Dehydro-D-gluconate  (cytosol)
   Genes: CP010523_2_2118 and CP010523_2_2120

8. ATP:2-dehydro-D-gluconate 6-phosphate (rxn01921_c0), EC 2.7.1.13
   ATP + 2-Dehydro-D-gluconate → ADP + 6-Phospho-2-dehydro-D-gluconate  (cytosol)
   Genes: CP010523_2_197 or CP010523_2_3728

9. 6-Phospho-2-dehydro-D-gluconate:NAD+ 2-oxidoreductase (rxn01474_c0), EC 1.1.1.43
   NADH + 6-Phospho-2-dehydro-D-gluconate → NAD + 6-Phospho-D-gluconate  (cytosol)
   Genes: CP010523_2_195 or CP010523_2_2119

10. 6-phospho-D-gluconate:NADP+ 2-oxidoreductase (rxn01475_c0), EC 1.1.1.43
   NADPH + 6-Phospho-2-dehydro-D-gluconate → NADP + 6-Phospho-D-gluconate  (cytosol)
   Genes: CP010523_2_195 or CP010523_2_2119

11. ATP:2-dehydro-D-gluconate 6-phosphate (rxn14220_c0), EC 2.7.1.13
   ATP + 2-Keto-D-gluconic acid ⇌ ADP + 6-Phospho-2-dehydro-D-gluconate  (cytosol)
   Genes: CP010523_2_197 or CP010523_2_3728

12. gluconolactonase (rxn12197_c0), EC 3.1.1.17
   H2O [cytosol] + Gluconolactone [cytosol] → GLCN [cytosol] + H+ [extracellular space]

13. D-glucose:ubiquinone oxidoreductase (rxn15632_c0), EC 1.1.5.2
   beta-D-Glucose + Q → Gluconolactone + QH2  (cytosol)
   Genes: CP010523_2_2009 or CP010523_2_2269 or CP010523_2_4242

14. D-glucose:ubiquinone oxidoreductase (rxn15633_c0), EC 1.1.5.2
   Q + ALPHA-D-GLUCOSE → Gluconolactone + QH2  (cytosol)
   Genes: CP010523_2_2009 or CP010523_2_2269 or CP010523_2_4242